One subsystem of backUp (SysBioChalmers/LiverCellMetabolismSimulation), a genome-scale metabolic model of Homo sapiens: 25 reactions and 31 genes.

1. HMR_4306, EC 1.1.1.49
   glucono-1,5-lactone-6-phosphate + H+ + NADPH <=> glucose-6-phosphate + NADP+  (cytosol)
   Genes: G6PD

2. HMR_4351, EC 5.3.1.6
   ribose-5-phosphate <=> ribulose-5-phosphate  (endoplasmic reticulum)
   Genes: RPIA

3. HMR_4354, EC 5.4.2.2, 5.4.2.7
   ribose-1-phosphate <=> ribose-5-phosphate  (cytosol)
   Genes: PGM1 or PGM2

4. HMR_4052, EC 2.7.6.1
   ATP + ribose-5-phosphate => AMP + PRPP  (cytosol)
   Genes: PRPS2 or PRPS1 or PRPS1L1

5. HMR_4350, EC 2.7.1.15
   ADP + ribose-5-phosphate <=> ATP + ribose  (cytosol)
   Genes: BABAM2 or RBKS

6. HMR_4841, EC 1.2.1.5
   H+ + NADH + ribose <=> NAD+ + ribitol  (cytosol)
   Genes: ALDH3B1 or ALDH3A1 or ALDH3B2 or ALDH1A3

7. HMR_4352, EC 5.3.1.6
   ribose-5-phosphate <=> ribulose-5-phosphate  (cytosol)
   Genes: RPIA

8. HMR_4477, EC 5.1.3.1
   D-xylulose-5-phosphate <=> ribulose-5-phosphate  (cytosol)
   Genes: RPE or LOC729020

9. HMR_4501, EC 2.2.1.1
   D-xylulose-5-phosphate + ribose-5-phosphate <=> GAP + sedoheptulose-7-phosphate  (cytosol)
   Genes: TKTL1 or TKTL2 or TKT

10. HMR_4398, EC 4.1.2.4
   2-deoxy-D-ribose-5-phosphate <=> acetaldehyde + GAP  (cytosol)
   Genes: DERA

11. HMR_4404, EC 2.2.1.1
   D-xylulose-5-phosphate + erythrose-4-phosphate <=> fructose-6-phosphate + GAP  (cytosol)
   Genes: TKTL1 or TKTL2 or TKT

12. HMR_4565, EC 2.2.1.2
   GAP + sedoheptulose-7-phosphate <=> erythrose-4-phosphate + fructose-6-phosphate  (cytosol)
   Genes: TALDO1

13. HMR_4567, EC 2.7.1.11
   ADP + sedoheptulose-1,7-bisphosphate <=> ATP + sedoheptulose-7-phosphate  (cytosol)
   Genes: PFKP or PFKL or PFKM

14. HMR_4568, EC 2.7.1.11
   sedoheptulose-1,7-bisphosphate + UDP <=> sedoheptulose-7-phosphate + UTP  (cytosol)
   Genes: PFKP or PFKL or PFKM

15. HMR_9799, EC 2.7.1.14
   ATP + sedoheptulose <=> ADP + sedoheptulose-7-phosphate  (cytosol)
   Genes: SHPK

16. HMR_9800, EC 2.7.1.3
   ATP + sedoheptulose <=> ADP + sedoheptulose-1-phosphate  (cytosol)
   Genes: KHK

17. HMR_4625, EC 3.1.1.31
   glucono-1,5-lactone-6-phosphate + H2O => 6-phospho-D-gluconate  (cytosol)
   Genes: H6PD or PGLS

18. HMR_4474, EC 1.1.1.44
   6-phospho-D-gluconate + NADP+ => CO2 + H+ + NADPH + ribulose-5-phosphate  (cytosol)
   Genes: PGD

19. HMR_4476, EC 2.3.1.57
   6-phospho-D-gluconate + ADP <=> ATP + D-gluconic acid  (cytosol)
   Genes: SAT1 or SAT2

20. HMR_4710, EC 5.4.2.7
   2-deoxy-D-ribose-1-phosphate <=> 2-deoxy-D-ribose-5-phosphate  (cytosol)
   Genes: PGM2 or ST20

21. HMR_8074, EC 2.7.1.15
   ATP + deoxyribose => 2-deoxy-D-ribose-5-phosphate + ADP  (cytosol)
   Genes: BABAM2 or RBKS

22. HMR_4304, EC 1.1.1.49
   glucose-6-phosphate + NADP+ => glucono-1,5-lactone-6-phosphate + H+ + NADPH  (endoplasmic reticulum)
   Genes: G6PD

23. HMR_4623, EC 3.1.1.31
   glucono-1,5-lactone-6-phosphate + H2O => 6-phospho-D-gluconate  (endoplasmic reticulum)
   Genes: H6PD or PGLS

24. HMR_4473, EC 1.1.1.44
   6-phospho-D-gluconate + NADP+ => CO2 + H+ + NADPH + ribulose-5-phosphate  (endoplasmic reticulum)
   Genes: PGD

25. HMR_8653, EC 3.1.1.31
   glucono-1,5-lactone-6-phosphate + H+ + NADH <=> glucose-6-phosphate + NAD+  (endoplasmic reticulum)
   Genes: H6PD or PGLS

Subsystem: Pentose phosphate pathway